Cell Envelope Biosynthesis in Bacillus subtilis subsp. subtilis str. 168
Subsystem of al1.chip14-batch10.240401_constrained (YahyaFarooqi/AntiGEM), a genome-scale metabolic model of Bacillus subtilis subsp. subtilis str. 168. It holds 17 reactions and 18 genes.
The model file names no subsystems; reactions are grouped by the subsystem or pathway that their identifiers have in BiGG, VMH, KEGG or MetaCyc, so a group may be only a fragment of its pathway.

1. D-alanine-D-alanine ligase (reversible) (ALAALAr), EC 6.3.2.4
   2 D-Alanine + ATP -> ADP + D-Alanyl-D-alanine + H+ + Phosphate  (cytosol)
   Genes: ddlA [BSU04560]
   Rhea 11226, 11224; KEGG R01150; MetaNetX MNXR95678

2. UDP-N-acetylmuramoyl-L-alanyl-D-glutamyl-meso-2,6-diaminopimeloyl-D-alanyl-D-alanine synthetase (UGMDDS), EC 6.3.2.10
   D-Alanyl-D-alanine + ATP + UDP-N-acetylmuramoyl-L-alanyl-D-gamma-glutamyl-meso-2,6-diaminopimelate -> ADP + H+ + Phosphate + UDP-N-acetylmuramoyl-L-alanyl-D-glutamyl-meso-2,6-diaminopimeloyl-D-alanyl-D-alanine  (cytosol)
   Genes: murF [BSU04570]
   MetaNetX MNXR105094

3. Phospho-N-acetylmuramoyl-pentapeptide-transferase (meso-2,6-diaminopimelate) (PAPPT3), EC 2.7.8.13
   Undecaprenyl phosphate + UDP-N-acetylmuramoyl-L-alanyl-D-glutamyl-meso-2,6-diaminopimeloyl-D-alanyl-D-alanine -> Undecaprenyl-diphospho-N-acetylmuramoyl-L-alanyl-D-glutamyl-meso-2,6-diaminopimeloyl-D-alanyl-D-alanine + UMP  (cytosol)
   Genes: mraY [BSU15190]
   MetaNetX MNXR102373

4. UDP-N-acetylglucosamine-N-acetylmuramyl-(pentapeptide)pyrophosphoryl-undecaprenol N-acetylglucosamine transferase (UAGPT3), EC 2.4.1.227
   UDP-N-acetyl-D-glucosamine + Undecaprenyl-diphospho-N-acetylmuramoyl-L-alanyl-D-glutamyl-meso-2,6-diaminopimeloyl-D-alanyl-D-alanine -> H+ + Undecaprenyl-diphospho-N-acetylmuramoyl-(N-acetylglucosamine)-L-ala-D-glu-meso-2,6-diaminopimeloyl-D-ala-D-ala + UDP  (cytosol)
   Genes: murG [BSU15220]
   Rhea 31228, 31227; KEGG R05032, R06174; MetaNetX MNXR139325

5. UTP-glucose-1-phosphate uridylyltransferase (irreversible) (GALUi), EC 2.7.7.9, 2.7.7.64
   D-Glucose 1-phosphate + H+ + UTP -> Diphosphate + UDPglucose  (cytosol)
   Genes: gtaB [BSU35670]
   Rhea 19889, 19892; KEGG R00289; MetaNetX MNXR143121

6. Glutamine-fructose-6-phosphate transaminase (GF6PTA), EC 2.6.1.16
   D-Fructose 6-phosphate + L-Glutamine -> D-Glucosamine 6-phosphate + L-Glutamate  (cytosol)
   Genes: glmS [BSU01780]
   MetaNetX MNXR100107

7. Phosphoglucosamine mutase (PGAMT), EC 5.4.2.10
   D-Glucosamine 6-phosphate -> D-Glucosamine 1-phosphate  (cytosol)
   Genes: glmM [BSU01770]
   Rhea 23427, 23425; KEGG R02060; MetaNetX MNXR102526

8. Glucosamine-1-phosphate N-acetyltransferase (G1PACT), EC 2.3.1.4, 2.3.1.157
   Acetyl-CoA + D-Glucosamine 1-phosphate -> N-Acetyl-D-glucosamine 1-phosphate + CoA + H+  (cytosol)
   Genes: glmU [BSU00500]
   MetaNetX MNXR99841

9. UDP-N-acetylglucosamine diphosphorylase (UAGDP), EC 2.7.7.23
   N-Acetyl-D-glucosamine 1-phosphate + H+ + UTP -> Diphosphate + UDP-N-acetyl-D-glucosamine  (cytosol)
   Genes: glmU [BSU00500]
   MetaNetX MNXR105033

10. UDP-N-acetylglucosamine 2-epimerase (UAG2E), EC 5.1.3.14
   UDP-N-acetyl-D-glucosamine -> UDP-N-acetyl-D-mannosamine  (cytosol)
   Genes: mnaA [BSU35660]
   Rhea 17214, 17215; KEGG R00420; MetaNetX MNXR141025

11. UDP-N-acetylglucosamine 1-carboxyvinyltransferase (UAGCVT), EC 2.5.1.7
   Phosphoenolpyruvate + UDP-N-acetyl-D-glucosamine -> Phosphate + UDP-N-acetyl-3-O-(1-carboxyvinyl)-D-glucosamine  (cytosol)
   Genes: murAA [BSU36760] or murAB [BSU37100]
   Rhea 18681, 18682; KEGG R00660; MetaNetX MNXR105032

12. UDP-N-acetylenolpyruvoylglucosamine reductase (UAPGR), EC 1.3.1.98
   H+ + NADPH + UDP-N-acetyl-3-O-(1-carboxyvinyl)-D-glucosamine -> NADP+ + UDP-N-acetylmuramate  (cytosol)
   Genes: murB [BSU15230]
   Rhea 12251, 12250; KEGG R03192; MetaNetX MNXR141027

13. UDP-N-acetylmuramoyl-L-alanine synthetase (UAMAS), EC 6.3.2.8
   L-Alanine + ATP + UDP-N-acetylmuramate -> ADP + H+ + Phosphate + UDP-N-acetylmuramoyl-L-alanine  (cytosol)
   Genes: murC [BSU29790]
   Rhea 23372, 23374; KEGG R03193; MetaNetX MNXR141024

14. UDP-N-acetylmuramoyl-L-alanyl-D-glutamate synthetase (UAMAGS), EC 6.3.2.9
   ATP + D-Glutamate + UDP-N-acetylmuramoyl-L-alanine -> ADP + H+ + Phosphate + UDP-N-acetylmuramoyl-L-alanyl-D-glutamate  (cytosol)
   Genes: murD [BSU15200]
   Rhea 16430, 16429; KEGG R02783; MetaNetX MNXR105038

15. UDP-N-acetylmuramoyl-L-alanyl-D-glutamyl-meso-2,6-diaminopimelate synthetase (UAAGDS), EC 6.3.2.13
   Meso-2,6-Diaminoheptanedioate + ATP + UDP-N-acetylmuramoyl-L-alanyl-D-glutamate -> ADP + H+ + Phosphate + UDP-N-acetylmuramoyl-L-alanyl-D-gamma-glutamyl-meso-2,6-diaminopimelate  (cytosol)
   Genes: murE [BSU15180]
   MetaNetX MNXR105013

16. Glutamate racemase (GLUR), EC 5.1.1.3
   L-Glutamate -> D-Glutamate  (cytosol)
   Genes: murI [BSU26810] or rcmE [BSU28390]
   Rhea 12813, 12814; KEGG R00260; MetaNetX MNXR100288

17. Undecaprenyl-diphosphatase (UDCPDP)
   H2O + Undecaprenyl diphosphate -> H+ + Phosphate + Undecaprenyl phosphate  (cytosol)
   Genes: uppP [BSU31150]
   Rhea 17069, 17070; MetaNetX MNXR105042